# Cardiolipin Biosynthesis CL(i-13:0/16:0/24:0/i-24:0) (SMP0235509)

Organism: Homo sapiens
Category: Metabolite Pathway / Metabolic

## Description
Cardiolipin (CL) is an important component of the inner mitochondrial membrane where it constitutes about 20% of the total lipid composition. It is essential for the optimal function of numerous enzymes that are involved in mitochondrial energy metabolism (Wikipedia). Cardiolipin biosynthesis occurs mainly in the mitochondria, but there also exists an alternative synthesis route for CDP-diacylglycerol that takes place in the endoplasmic reticulum. This second route may supplement this pathway. All membrane-localized enzymes are coloured dark green in the image. First, dihydroxyacetone phosphate (or glycerone phosphate) from glycolysis is used by the cytosolic enzyme glycerol-3-phosphate dehydrogenase [NAD(+)] to synthesize sn-glycerol 3-phosphate. Second, the mitochondrial outer membrane enzyme glycerol-3-phosphate acyltransferase esterifies an acyl-group to the sn-1 position of sn-glycerol 3-phosphate to form 1-acyl-sn-glycerol 3-phosphate (lysophosphatidic acid or LPA). Third, the enzyme 1-acyl-sn-glycerol-3-phosphate acyltransferase converts LPA into phosphatidic acid (PA or 1,2-diacyl-sn-glycerol 3-phosphate) by esterifying an acyl-group to the sn-2 position of the glycerol backbone. PA is then transferred to the inner mitochondrial membrane to continue cardiolipin synthesis. Fourth, magnesium-dependent phosphatidate cytidylyltransferase catalyzes the conversion of PA into CDP-diacylglycerol. Fifth, CDP-diacylglycerol--glycerol-3-phosphate 3-phosphatidyltransferase synthesizes phosphatidylglycerophosphate (PGP). Sixth, phosphatidylglycerophosphatase and protein-tyrosine phosphatase dephosphorylates PGP to form phosphatidylglycerol (PG). Last, cardiolipin synthase catalyzes the synthesis of cardiolipin by transferring a phosphatidyl group from a second CDP-diacylglycerol to PG. It requires a divalent metal cation cofactor.

## Proteins
Glycerol-3-phosphate dehydrogenase [NAD(+)], cytoplasmic (GPD1, P21695); 1-Acyl-sn-glycerol-3-phosphate acyltransferase epsilon (AGPAT5, Q9NUQ2); Phosphatidate cytidylyltransferase 2 (CDS2, O95674); CDP-diacylglycerol--glycerol-3-phosphate 3-phosphatidyltransferase, mitochondrial (PGS1, Q32NB8); Phosphatidylglycerophosphatase and protein-tyrosine phosphatase 1 (PTPMT1, Q8WUK0); Cardiolipin synthase (CRLS1, Q9UJA2); Glycerol-3-phosphate acyltransferase

## Genes in the diagram
GPAM

## Metabolites
Coenzyme A; Cytidine monophosphate; Cytidine triphosphate; Dihydroxyacetone phosphate; Glycerol 3-phosphate; Hydrogen Ion; Isotridecanoyl-CoA; LysoPA(i-13:0/0:0); NAD; NADH; PG(16:0/16:0); Phosphate; Pyrophosphate; Water

## Reactions among these elements
1. Dihydroxyacetone phosphate + NADH => Glycerol 3-phosphate + NAD; catalyst: Glycerol-3-phosphate dehydrogenase [NAD(+)], cytoplasmic (GPD1)
2. Isotridecanoyl-CoA + Glycerol 3-phosphate => Coenzyme A + LysoPA(i-13:0/0:0); catalyst: Glycerol-3-phosphate acyltransferase (GPAM)

## References
PMID 16678169, PMID 21173190, PMID 22409430, PMID 18238778, PMID 16460752, PMID 24549054, PMID 7772607, PMID 14702039, PMID 17974005